Phycisphaera-mikurensis (paromita98/RECONSTRUCTION-OF-GENOME-SCALE-METABOLIC-MODEL): menaquinol-6 biosynthesis
Organism: Phycisphaera mikurensis
3 reactions.

1. rxn04674, EC 2.1.1.163
   S-Adenosyl-L-methionine + Demethylphylloquinone => H+ + S-Adenosyl-homocysteine + Vitamin K1  (cytosol)

2. S-adenosylmethione:2-demthylmenaquinole methyltransferase (menaquinone 8), EC 2.1.1.163
   S-Adenosyl-L-methionine + 2-Demethylmenaquinol 8 => H+ + S-Adenosyl-homocysteine + Menaquinol 8  (cytosol)

3. RXN-9220, EC 2.1.1.163
   S-Adenosyl-L-methionine + 2-[(2E,6E,10E,14E,18E)-3,7,11,15,19,23-hexamethyltetracosa-2,6,10,14,18,22-hexaen-1-yl]naphthalene-1,4-diol => H+ + S-Adenosyl-homocysteine + Menaquinol6  (cytosol)